One subsystem of model_r1 (LabFisUFV/lista-GEM), a genome-scale metabolic model of an organism or community that the file does not name: 16 reactions and 15 genes.

reaction | equation | compartment | EC | gene rule | PMID
aldehyde dehydrogenase (3-aminopropanal, NAD) | H2O + NAD + 3-aminopropanal => beta-alanine + 2 H+ + NADH | cytoplasm | 1.2.1.3 | ODQ69191.1 or ODQ69510.1 or ODQ70419.1 or ODQ71777.1 or ODQ72007.1 or ODQ73381.1 or ODQ75322.1 or ODQ69191.1 or ODQ69510.1 or ODQ71777.1 or ODQ72007.1 or ODQ73381.1 or ODQ75322.1 or ODQ69191.1 or ODQ69510.1 or ODQ70419.1 or ODQ71777.1 or ODQ72007.1 or ODQ73381.1 or ODQ75322.1 or ODQ69191.1 or ODQ69510.1 or ODQ70419.1 or ODQ71777.1 or ODQ72007.1 or ODQ73381.1 or ODQ75322.1 | -
acetaldehyde dehydrogenase | acetaldehyde + H2O + NAD => acetate + H+ + NADH | cytoplasm | 1.2.1.3 | ODQ69191.1 or ODQ69510.1 or ODQ70419.1 or ODQ71777.1 or ODQ72007.1 or ODQ73381.1 or ODQ75322.1 or ODQ69191.1 or ODQ69510.1 or ODQ71777.1 or ODQ72007.1 or ODQ73381.1 or ODQ75322.1 or ODQ69191.1 or ODQ69510.1 or ODQ70419.1 or ODQ71777.1 or ODQ72007.1 or ODQ73381.1 or ODQ75322.1 or ODQ69191.1 or ODQ69510.1 or ODQ70419.1 or ODQ71777.1 or ODQ72007.1 or ODQ73381.1 or ODQ75322.1 | -
2-aminoadipate transaminase | 2-oxoadipic acid + L-glutamate <=> 2-oxoglutarate + L-2-aminoadipate | cytoplasm | 2.6.1.39, 2.6.1.57, 2.6.1.7 | ODQ70471.1 or ODQ70511.1 or ODQ72953.1 | -
aspartate transaminase | 2-oxoglutarate + L-aspartate <=> L-glutamate + oxaloacetate | cytoplasm | 2.6.1.1 | ODQ71164.1 or ODQ72051.1 or ODQ71164.1 or ODQ72051.1 | -
histidinol-phosphate transaminase | 3-(imidazol-4-yl)-2-oxopropyl dihydrogen phosphate + L-glutamate => 2-oxoglutarate + L-histidinol phosphate | cytoplasm | 2.6.1.9 | ODQ76348.1 | -
L-erythro-4-hydroxyglutamate:2-oxoglutarate aminotransferase | 2-oxoglutarate + erythro-4-hydroxy-L-glutamic acid => L-glutamate + 4-hydroxy-2-oxoglutarate | cytoplasm | 2.6.1.1 | ODQ71164.1 or ODQ72051.1 or ODQ71164.1 or ODQ72051.1 | -
phenylalanine transaminase | 2-oxoglutarate + L-phenylalanine <=> keto-phenylpyruvate + L-glutamate | cytoplasm | 2.6.1.39, 2.6.1.57 | ODQ70471.1 or ODQ70511.1 | -
phenylpyruvate decarboxylase | H+ + keto-phenylpyruvate => CO2 + phenylacetaldehyde | cytoplasm | 4.1.1.43 | ODQ72087.1 or ODQ73413.1 | -
aldehyde dehydrogenase (phenylacetaldehyde, NAD) | H2O + NAD + phenylacetaldehyde => 2 H+ + NADH + phenylacetic acid | cytoplasm | 1.2.1.3 | ODQ69191.1 or ODQ69510.1 or ODQ70419.1 or ODQ71777.1 or ODQ72007.1 or ODQ73381.1 or ODQ75322.1 or ODQ69191.1 or ODQ69510.1 or ODQ71777.1 or ODQ72007.1 or ODQ73381.1 or ODQ75322.1 or ODQ69191.1 or ODQ69510.1 or ODQ70419.1 or ODQ71777.1 or ODQ72007.1 or ODQ73381.1 or ODQ75322.1 or ODQ69191.1 or ODQ69510.1 or ODQ70419.1 or ODQ71777.1 or ODQ72007.1 or ODQ73381.1 or ODQ75322.1 | -
tyrosine transaminase | 3-(4-hydroxyphenyl)pyruvate + L-glutamate <=> 2-oxoglutarate + L-tyrosine | cytoplasm | 2.6.1.39, 2.6.1.57 | ODQ70471.1 or ODQ70511.1 | -
tryptophan transaminase | 2-oxoglutarate + L-tryptophan => indole-3-pyruvate + L-glutamate | cytoplasm | 2.6.1.39, 2.6.1.57 | ODQ70471.1 or ODQ70511.1 | -
aspartate transaminase | L-glutamate + oxaloacetate => 2-oxoglutarate + L-aspartate | mitochondrion | 2.6.1.1 | ODQ71164.1 or ODQ72051.1 or ODQ71164.1 or ODQ72051.1 | -
L-erythro-4-hydroxyglutamate:2-oxoglutarate aminotransferase | 2-oxoglutarate + erythro-4-hydroxy-L-glutamic acid => L-glutamate + 4-hydroxy-2-oxoglutarate | mitochondrion | 2.6.1.1 | ODQ71164.1 or ODQ72051.1 or ODQ71164.1 or ODQ72051.1 | -
aspartate transaminase | 2-oxoglutarate + L-aspartate <=> L-glutamate + oxaloacetate | peroxisome | 2.6.1.1 | ODQ71164.1 or ODQ72051.1 or ODQ71164.1 or ODQ72051.1 | -
tyrosine transaminase | 3-(4-hydroxyphenyl)pyruvate + L-glutamate => 2-oxoglutarate + L-tyrosine | peroxisome | 2.6.1.1 | ODQ71164.1 or ODQ72051.1 or ODQ71164.1 or ODQ72051.1 | -
L-erythro-4-hydroxyglutamate:2-oxoglutarate aminotransferase | 2-oxoglutarate + erythro-4-hydroxy-L-glutamic acid => 4-hydroxy-2-oxoglutarate + L-glutamate | peroxisome | 2.6.1.1 | ODQ71164.1 or ODQ72051.1 or ODQ71164.1 or ODQ72051.1 | -

Genes: ODQ70471.1, ODQ70511.1, ODQ72953.1, ODQ69191.1, ODQ69510.1, ODQ70419.1, ODQ71777.1, ODQ72007.1, ODQ73381.1, ODQ75322.1, ODQ71164.1, ODQ72051.1, ODQ76348.1, ODQ72087.1, ODQ73413.1

Subsystem: Phenylalanine metabolism